Glycerolipid metabolism in Salmonella typhimurium (strain SL1344)
Subsystem of Path2Models BMID000000140711, a genome-scale metabolic model of Salmonella typhimurium (strain SL1344). It holds 12 reactions and 21 genes.
The model assigns no subsystems; reactions are grouped by the KEGG pathway of their KEGG reaction, so a group may be only a fragment of its pathway. Arrows are two-way because the pipeline did not curate directions.

reaction | equation | compartment | EC | gene rule | PMID
MNXR2756_i: ATP:(R)-glycerate 3-phosphotransferase | H(+) + 3-phospho-D-glycerate + ADP ⇌ D-glycerate + ATP | intracellular | 2.7.1.31 | SL1344_0518 or SL1344_2940 or SL1344_3220 or MetaCyc_GH9O_3032_MONOMER | -
MNXR36039_i: Digalactosyl-diacylglycerol galactohydrolase | 3-[alpha-D-galactosyl-(1->6)-beta-D-galactosyl]-1,2-diacyl-sn-glycerol + H2O ⇌ D-galactopyranose + 1,2-diacyl-3-beta-D-galactosyl-sn-glycerol | intracellular | 3.2.1.22 | SL1344_4235 | -
MNXR1537_i: ATP:glycerone phosphotransferase | H(+) + ADP + glycerone phosphate ⇌ ATP + glycerone | intracellular | 2.7.1.29 | - | -
MNXR2755_i: glycerol:NAD+ 2-oxidoreductase | H(+) + NADH(2-) + glycerone ⇌ NAD(+) + alditol | intracellular | 1.1.1.1, 1.1.1.14, 1.1.1.287, 1.1.1.6, 1.1.99.22 | SL1344_3496 or SL1344_4058 or MetaCyc_GH9O_4373_MONOMER or MetaCyc_GH9O_5081_MONOMER | -
MNXR2771_i: ATP:glycerol 3-phosphotransferase | H(+) + sn-glycerol 3-phosphate(2-) + ADP ⇌ ATP + alditol | intracellular | 2.7.1.30 | SL1344_4035 or MetaCyc_GH9O_5051_MONOMER | -
MNXR6857_i: glycerol:NADP+ 2-oxidoreductase (glycerone-forming) | H(+) + glycerone + NADPH ⇌ NADP(+) + alditol | intracellular | 1.1.1.-, 1.1.1.156 | SL1344_3496 or SL1344_4058 | -
MNXR2452_i: sn-glycerol-3-phosphate phosphohydrolase | H2O + sn-glycerol 3-phosphate(2-) ⇌ alditol + phosphate | intracellular | 3.1.3.21 | SL1344_4035 | -
MNXR7806_i: acyl-CoA:1-acyl-sn-glycerol-3-phosphate 2-O-acyltransferase | a 1,2-diacylglycerol-3-phosphate + CoA ⇌ 1-acyl-sn-glycerol 3-phosphate + acyl-CoA | intracellular | 2.3.1.51 | SL1344_3147 or MetaCyc_GH9O_3953_MONOMER | -
MNXR6027_i: acyl-CoA:sn-glycerol-3-phosphate 1-O-acyltransferase | CoA + 1-acyl-sn-glycerol 3-phosphate ⇌ acyl-CoA + sn-glycerol 3-phosphate(2-) | intracellular | 2.3.1.15 | SL1344_1129 or SL1344_3180 or SL1344_4172 or MetaCyc_GH9O_3992_MONOMER or MetaCyc_GH9O_5207_MONOMER | -
MNXR59776_i: Phosphatidylglycerol:membrane-derived-oligosaccharide-D-glucose glycerophosphotransferase | Diglucosyl-diacylglycerol + sn-glycerol 3-phosphate(2-) ⇌ Glycerophosphoglycoglycerolipid + 1,2-diacyl-sn-glycerol | intracellular | 2.7.8.20 | SL1344_4472 | -
MNXR1417_i: ATP:1,2-diacylglycerol 3-phosphotransferase | H(+) + a 1,2-diacylglycerol-3-phosphate + ADP ⇌ ATP + 1,2-diacyl-sn-glycerol | intracellular | 2.7.1.107 | SL1344_4173 or MetaCyc_GH9O_5208_MONOMER | -
MNXR4097_i: 1,2-diacyl-sn-glycerol 3-phosphate phosphohydrolase | 1,2-diacyl-sn-glycerol + phosphate ⇌ a 1,2-diacylglycerol-3-phosphate + H2O | intracellular | 3.1.3.4, 3.1.3.81 | SL1344_4173 | -

Genes: SL1344_0518, SL1344_2940, SL1344_3220, MetaCyc_GH9O_3032_MONOMER, SL1344_3147, MetaCyc_GH9O_3953_MONOMER, SL1344_1129, SL1344_3180, SL1344_4172, MetaCyc_GH9O_3992_MONOMER, MetaCyc_GH9O_5207_MONOMER, SL1344_4035, MetaCyc_GH9O_5051_MONOMER, SL1344_3496, SL1344_4058, MetaCyc_GH9O_4373_MONOMER, MetaCyc_GH9O_5081_MONOMER, SL1344_4235, SL1344_4472, SL1344_4173, MetaCyc_GH9O_5208_MONOMER